3-chlorocatechol degradation I (ortho) in an organism or community that the file does not name
Subsystem of EL (cumbof/muODE), a genome-scale metabolic model of an organism or community that the file does not name. It holds 3 reactions and 1 gene.

1. 3-oxoadipate:NAD+ oxidoreductase, EC 1.3.1.32
   H+ + NADH + Maleylacetate -> NAD + 3-Oxoadipate  (cytosol)
   Genes: CP001726_1_1834

2. 3-oxoadipate:NADP+ oxidoreductase, EC 1.3.1.32
   H+ + NADPH + Maleylacetate -> NADP + 3-Oxoadipate  (cytosol)
   Genes: CP001726_1_1834

3. maleylacetate reductase, EC 1.3.1.32
   H+ + NADH + 5-Methylmaleylacetate -> NAD + 2-Methyl-3-oxoadipate  (cytosol)
   Genes: CP001726_1_1834